One subsystem of GCA_025148125.1 (dienerlab/2026_strain_course), a genome-scale metabolic model of an organism or community that the file does not name: 3 reactions and 1 gene.

reaction | equation | compartment | EC | gene rule | PMID
L-Leucine:2-oxoglutarate aminotransferase | 2-Oxoglutarate + L-Leucine ⇌ L-Glutamate + 4MOP | cytosol | 2.6.1.42 | CP102267_1_927 | -
L-Valine:2-oxoglutarate aminotransferase | 2-Oxoglutarate + L-Valine ⇌ L-Glutamate + 3-Methyl-2-oxobutanoate | cytosol | 2.6.1.42 | CP102267_1_927 | -
L-Isoleucine:2-oxoglutarate aminotransferase | 2-Oxoglutarate + L-Isoleucine ⇌ L-Glutamate + 3MOP | cytosol | 2.6.1.42 | CP102267_1_927 | -

Subsystem: L-valine degradation I